Published model iYL1228: Arginine and proline metabolism
Organism: Klebsiella pneumoniae subsp. pneumoniae MGH 78578
43 reactions and 45 genes.
The model file names no subsystems; reactions are grouped by the subsystem or pathway that their identifiers have in BiGG, VMH, KEGG or MetaCyc, so a group may be only a fragment of its pathway.

1. acetylornithine deacetylase, EC 3.5.1.14, 3.5.1.16
   N2-Acetyl-L-ornithine + H2O => Acetate + Ornithine  (cytoplasm)
   Genes: KPN_04246 or KPN_01464

2. ornithine carbamoyltransferase, EC 2.1.3.3
   Carbamoyl phosphate + Ornithine <=> L-Citrulline + H+ + Phosphate  (cytoplasm)
   Genes: KPN_04659

3. argininosuccinate synthase, EC 6.3.4.5
   L-Aspartate + ATP + L-Citrulline => AMP + N(omega)-(L-Arginino)succinate + H+ + Diphosphate  (cytoplasm)
   Genes: KPN_03580 or KPN_04249

4. argininosuccinate lyase, EC 4.3.2.1
   N(omega)-(L-Arginino)succinate <=> L-Arginine + Fumarate  (cytoplasm)
   Genes: KPN_03580 or KPN_04249

5. Arginine succinyltransferase, EC 2.3.1.109
   L-Arginine + Succinyl-CoA => CoA + H+ + N2-Succinyl-L-arginine  (cytoplasm)
   Genes: KPN_01222 or KPN_01494

6. Succinylarginine dihydrolase, EC 3.5.3.23
   2 H2O + 2 H+ + N2-Succinyl-L-arginine => CO2 + 2 Ammonium + N2-Succinyl-L-ornithine  (cytoplasm)
   Genes: KPN_01496 or KPN_01224

7. Succinylornithine transaminase, EC 2.6.1.81
   2-Oxoglutarate + N2-Succinyl-L-ornithine => L-Glutamate + N2-Succinyl-L-glutamate 5-semialdehyde  (cytoplasm)
   Genes: KPN_03745 or KPN_01493 or KPN_01221

8. N-acetylglutamate synthase, EC 2.3.1.1
   Acetyl-CoA + L-Glutamate => N-Acetyl-L-glutamate + CoA + H+  (cytoplasm)
   Genes: KPN_03226

9. acetylglutamate kinase, EC 2.7.2.8
   N-Acetyl-L-glutamate + ATP => N-Acetyl-L-glutamyl 5-phosphate + ADP  (cytoplasm)
   Genes: KPN_04248

10. N-acetyl-g-glutamyl-phosphate reductase, EC 1.2.1.38
   N-Acetyl-L-glutamate 5-semialdehyde + NADP+ + Phosphate <=> N-Acetyl-L-glutamyl 5-phosphate + H+ + NADPH  (cytoplasm)
   Genes: KPN_04247

11. acetylornithine transaminase, EC 2.6.1.11
   N2-Acetyl-L-ornithine + 2-Oxoglutarate <=> N-Acetyl-L-glutamate 5-semialdehyde + L-Glutamate  (cytoplasm)
   Genes: KPN_03745 or KPN_01493 or KPN_01221

12. N-acetylornithine deacetylase
   N-Acetyl-L-glutamate 5-semialdehyde + H2O => Acetate + L-Glutamate 5-semialdehyde  (cytoplasm)
   Genes: KPN_04246 or KPN_01464

13. L-glutamate 5-semialdehyde dehydratase (spontaneous)
   L-Glutamate 5-semialdehyde => 1-Pyrroline-5-carboxylate + H2O + H+  (cytoplasm)
   Genes: KPN_SPONT

14. 1-pyrroline-5-carboxylate dehydrogenase, EC 1.2.1.88, 1.5.1.12
   1-Pyrroline-5-carboxylate + 2 H2O + NAD+ => L-Glutamate + H+ + NADH  (cytoplasm)
   Genes: KPN_01041

15. glutamate 5-kinase, EC 2.7.2.11
   ATP + L-Glutamate => ADP + L-Glutamate 5-phosphate  (cytoplasm)
   Genes: KPN_00281

16. glutamate-5-semialdehyde dehydrogenase, EC 1.2.1.41
   L-Glutamate 5-phosphate + H+ + NADPH => L-Glutamate 5-semialdehyde + NADP+ + Phosphate  (cytoplasm)
   Genes: KPN_00280

17. 2-keto-4-methylthiobutyrate transamination, EC 2.6.1.5, 2.6.1.57
   2-keto-4-methylthiobutyrate + L-Glutamate => 2-Oxoglutarate + L-Methionine  (cytoplasm)

18. 4-aminobutyrate transaminase, EC 2.6.1.19
   4-Aminobutanoate + 2-Oxoglutarate => L-Glutamate + Succinic semialdehyde  (cytoplasm)
   Genes: KPN_00255 or KPN_03825

19. succinate-semialdehyde dehydrogenase (NAD), EC 1.2.1.16, 1.2.1.24
   H2O + NAD+ + Succinic semialdehyde => 2 H+ + NADH + Succinate  (cytoplasm)
   Genes: KPN_00256 or KPN_04772

20. succinate-semialdehyde dehydrogenase (NADP), EC 1.2.1.16, 1.2.1.79
   H2O + NADP+ + Succinic semialdehyde => 2 H+ + NADPH + Succinate  (cytoplasm)
   Genes: KPN_00256 or KPN_04772

21. Putrescine Transaminase, EC 2.6.1.29, 2.6.1.82
   2-Oxoglutarate + Putrescine => 4-Aminobutanal + L-Glutamate  (cytoplasm)
   Genes: KPN_03501

22. Aminobutyraldehyde dehydrogenase, EC 1.2.1.-, 1.2.1.19, 1.2.1.3
   4-Aminobutanal + H2O + NAD+ => 4-Aminobutanoate + 2 H+ + NADH  (cytoplasm)
   Genes: KPN_01924

23. pyrroline-5-carboxylate reductase, EC 1.5.1.2
   1-Pyrroline-5-carboxylate + 2 H+ + NADPH => NADP+ + L-Proline  (cytoplasm)
   Genes: KPN_00329

24. Proline dehydrogenase, EC 1.5.-.-, 1.5.99.8
   FAD + L-Proline => 1-Pyrroline-5-carboxylate + FADH2 + H+  (cytoplasm)
   Genes: KPN_01041

25. Succinylglutamic semialdehyde dehydrogenase, EC 1.2.1.71
   H2O + NAD+ + N2-Succinyl-L-glutamate 5-semialdehyde => 2 H+ + NADH + N2-Succinyl-L-glutamate  (cytoplasm)
   Genes: KPN_01223

26. Succinylglutamate desuccinylase, EC 3.5.1.96
   H2O + N2-Succinyl-L-glutamate => L-Glutamate + Succinate  (cytoplasm)
   Genes: KPN_01225 or KPN_01497

27. Ornithine Decarboxylase, EC 4.1.1.17
   H+ + Ornithine => CO2 + Putrescine  (cytoplasm)
   Genes: KPN_03397

28. spermidine synthase, EC 2.5.1.16
   S-Adenosylmethioninamine + Putrescine => 5-Methylthioadenosine + H+ + Spermidine  (cytoplasm)
   Genes: KPN_00127

29. methylthioadenosine nucleosidase, EC 3.2.2.16, 3.2.2.9
   5-Methylthioadenosine + H2O => 5-Methylthio-D-ribose + Adenine  (cytoplasm)
   Genes: KPN_00174

30. 5-methylthioribose kinase, EC 2.7.1.100
   5-Methylthio-D-ribose + ATP => 5-Methylthio-5-deoxy-D-ribose 1-phosphate + ADP + H+  (cytoplasm)
   Genes: KPN_00626

31. 5-methylthioribose-1-phosphate isomerase, EC 5.3.1.23
   5-Methylthio-5-deoxy-D-ribose 1-phosphate <=> 5-Methylthio-5-deoxy-D-ribulose 1-phosphate  (cytoplasm)
   Genes: KPN_00627

32. 5-Methylthio-5-deoxy-D-ribulose 1-phosphate dehydratase, EC 4.2.1.109
   5-Methylthio-5-deoxy-D-ribulose 1-phosphate => 2,3-diketo-5-methylthio-1-phosphopentane + H2O  (cytoplasm)

33. 2,3-diketo-5-methylthio-1-phosphopentane degradation reaction
   2,3-diketo-5-methylthio-1-phosphopentane + H2O + O2 => 2-keto-4-methylthiobutyrate + Formate + 2 H+ + Phosphate  (cytoplasm)

34. 2,3-diketo-5-methylthio-1-phosphopentane degradation reaction
   2,3-diketo-5-methylthio-1-phosphopentane + 3 H2O + 2 NAD+ => 2-keto-4-methylthiobutyrate + Formate + 4 H+ + 2 NADH + Phosphate  (cytoplasm)

35. Glutathionylspermidine synthetase, EC 6.3.1.8, 6.3.1.9
   ATP + Reduced glutathione + Spermidine => ADP + Glutathionylspermidine + H+ + Phosphate  (cytoplasm)
   Genes: KPN_03416

36. Glutathionylspermidine amidase, EC 3.5.1.-, 3.5.1.78
   Glutathionylspermidine + H2O => Reduced glutathione + Spermidine  (cytoplasm)
   Genes: KPN_03416

37. Spermidine acetyltransferase, EC 2.3.1.57
   Acetyl-CoA + Spermidine => N1-Acetylspermidine + CoA + H+  (cytoplasm)
   Genes: KPN_01583

38. Spermidine acetyltransferase (N8), EC 2.3.1.57, 2.6.1.29
   Acetyl-CoA + Spermidine => CoA + H+ + N8-Acetylspermidine  (cytoplasm)
   Genes: KPN_01583

39. adenosylmethionine decarboxylase, EC 4.1.1.50
   S-Adenosyl-L-methionine + H+ => S-Adenosylmethioninamine + CO2  (cytoplasm)
   Genes: KPN_00126

40. agmatinase, EC 3.5.3.11
   Agmatine + H2O => Putrescine + Urea  (cytoplasm)
   Genes: KPN_03373

41. aminopeptidase (pro-gly)
   H2O + L-Prolinylglycine => Glycine + L-Proline  (cytoplasm)
   Genes: KPN_00968 or KPN_02855 or KPN_00249 or KPN_04665

42. arginine decarboxylase, EC 4.1.1.19
   L-Arginine + H+ => Agmatine + CO2  (periplasm)
   Genes: KPN_03374

43. carbamoyl-phosphate synthase (glutamine-hydrolysing), EC 6.3.5.5
   2 ATP + L-Glutamine + H2O + Bicarbonate => 2 ADP + Carbamoyl phosphate + L-Glutamate + 2 H+ + Phosphate  (cytoplasm)
   Genes: KPN_00040 or KPN_00041

Genes: KPN_00255, KPN_03825, KPN_01924, KPN_04248, KPN_03226, KPN_04246, KPN_01464, KPN_03745, KPN_01493, KPN_01221, KPN_00126, KPN_03373, KPN_04247, KPN_00968, KPN_02855, KPN_00249, KPN_04665, KPN_03374, KPN_03580, KPN_04249, KPN_01222, KPN_01494, KPN_00040, KPN_00041, KPN_SPONT, KPN_00280, KPN_00281, KPN_03416, KPN_00174, KPN_00627, KPN_00626, KPN_04659, KPN_03397, KPN_01041, KPN_00329, KPN_03501, KPN_01496, KPN_01224, KPN_01225, KPN_01497, KPN_01223, KPN_01583, KPN_00127, KPN_00256, KPN_04772